Citric Acid Cycle in an organism or community that the file does not name
Subsystem of FP (mendessoares/MMinte), a genome-scale metabolic model of an organism or community that the file does not name. It holds 8 reactions and 9 genes.
The model file names no subsystems; reactions are grouped by the subsystem or pathway that their identifiers have in BiGG, VMH, KEGG or MetaCyc, so a group may be only a fragment of its pathway.

- Acetyl-CoA + H2O + Oxaloacetate → Citrate + CoA + H+ in the cytosol. citrate synthase (EC 2.3.3.1, 2.3.3.16, 2.3.3.3), encoded by FAEPRAA2165_00998.
- Citrate ⇌ Isocitrate in the cytosol. aconitase (EC 4.2.1.3), encoded by FAEPRAA2165_02141 or FAEPRAA2165_02140.
- Isocitrate + NADP+ ⇌ 2-Oxoglutarate + CO2 + NADPH in the cytosol. isocitrate dehydrogenase (NADP) (EC 1.1.1.42), encoded by FAEPRAA2165_00670.
- ATP C10H12N5O13P3 + Oxaloacetate ⇌ ADP C10H12N5O10P2 + CO2 + Phosphoenolpyruvate in the cytosol. phosphoenolpyruvate carboxykinase, encoded by FAEPRAA2165_02748.
- Fumarate + Menaquinol 8 → Menaquinone 8 + Succinate in the cytosol. fumarate reductase, encoded by FAEPRAA2165_03260 and FAEPRAA2165_03261.
- FAD + Succinate ⇌ FADH2 + Fumarate in the cytosol. succinate dehydrogenase (EC 1.3.5.1), encoded by FAEPRAA2165_03260 and FAEPRAA2165_03261.
- 2-Demethylmenaquinol 8 + Fumarate → 2-Demethylmenaquinone 8 + Succinate in the cytosol. fumarate reductase (EC 1.3.99.1), encoded by FAEPRAA2165_03260 and FAEPRAA2165_03261.
- Fumarate + H2O ⇌ mal-L in the cytosol. fumarase (EC 4.2.1.2), encoded by FAEPRAA2165_03472 and FAEPRAA2165_03471.

Genes: FAEPRAA2165_02141, FAEPRAA2165_02140, FAEPRAA2165_00998, FAEPRAA2165_03260, FAEPRAA2165_03261, FAEPRAA2165_03472, FAEPRAA2165_03471, FAEPRAA2165_00670, FAEPRAA2165_02748